FigS1_workspace (cristalzucsd/Achromobacter_xylosoxidans): Cell Envelope Biosynthesis
Organism: Achromobacter
116 reactions and 75 genes.

1. Phosphoglucosamine mutase, EC 5.4.2.10
   D-Glucosamine 1-phosphate <-> D-Glucosamine 6-phosphate  (cytosol)
   Genes: 222.273.peg.4767

2. Glutamate racemase, EC 5.1.1.3
   D-Glutamate <-> L-Glutamate  (cytosol)
   Genes: 222.273.peg.4986

3. DTDP-4-amino-4,6-dideoxy-D-glucose transaminase, EC 2.6.1.59
   DTDP-4-dehydro-6-deoxy-D-glucose + L-Glutamate -> 2-Oxoglutarate + DTDP-4-amino-4,6-dideoxy-D-galactose  (cytosol)
   Genes: 222.273.peg.5899

4. Glucose-1-phosphate thymidylyltransferase, EC 2.7.7.24
   H+ + DTTP + D-Glucose 1-phosphate -> Diphosphate + DTDPglucose  (cytosol)
   Genes: 222.273.peg.947 or 222.273.peg.5928

5. DTDPglucose 4,6-dehydratase, EC 4.2.1.46
   DTDPglucose -> DTDP-4-dehydro-6-deoxy-D-glucose + H2O  (cytosol)
   Genes: 222.273.peg.5930 or 222.273.peg.5931

6. DTDP-4-dehydrorhamnose 3,5-epimerase, EC 5.1.3.13
   DTDP-4-dehydro-6-deoxy-D-glucose -> DTDP-4-dehydro-6-deoxy-L-mannose  (cytosol)
   Genes: 222.273.peg.5927

7. DTDP-4-dehydrorhamnose reductase, EC 1.1.1.133
   H+ + NADPH + DTDP-4-dehydro-6-deoxy-L-mannose -> NADP+ + DTDP-L-rhamnose  (cytosol)
   Genes: 222.273.peg.2192 or 222.273.peg.5929

8. UTP-glucose-1-phosphate uridylyltransferase (irreversible), EC 2.7.7.64, 2.7.7.9
   H+ + UTP + D-Glucose 1-phosphate -> Diphosphate + UDPglucose  (cytosol)
   Genes: 222.273.peg.1108 or 222.273.peg.2967

9. UDPglucose 6-dehydrogenase, EC 1.1.1.22
   2 NAD+ + UDPglucose + H2O -> 3 H+ + 2 NADH + UDP-D-glucuronate  (cytosol)
   Genes: 222.273.peg.272 or 222.273.peg.3174

10. Undecaprenyl-phosphate glucose phosphotransferase
   UDPglucose + Undecaprenyl phosphate <-> Undecaprenol-diphosphate-glucose + UMP  (cytosol)
   Genes: 222.273.peg.4347

11. Glucosamine-1-phosphate N-acetyltransferase, EC 2.3.1.157, 2.3.1.4
   D-Glucosamine 1-phosphate + Acetyl-CoA -> H+ + N-Acetyl-D-glucosamine 1-phosphate + CoA  (cytosol)
   Genes: 222.273.peg.270

12. UDP-N-acetylglucosamine diphosphorylase, EC 2.7.7.23
   H+ + N-Acetyl-D-glucosamine 1-phosphate + UTP -> Diphosphate + UDP-N-acetyl-D-glucosamine  (cytosol)
   Genes: 222.273.peg.270

13. UDP-N-acetylglucosamine 1-carboxyvinyltransferase, EC 2.5.1.7
   Phosphoenolpyruvate + UDP-N-acetyl-D-glucosamine -> Phosphate + UDP-N-acetyl-3-O-(1-carboxyvinyl)-D-glucosamine  (cytosol)
   Genes: 222.273.peg.3749 or 222.273.peg.222

14. UDP-N-acetylenolpyruvoylglucosamine reductase, EC 1.3.1.98
   H+ + UDP-N-acetyl-3-O-(1-carboxyvinyl)-D-glucosamine + NADPH -> UDP-N-acetylmuramate + NADP+  (cytosol)
   Genes: 222.273.peg.1147

15. UDP-N-acetylmuramoyl-L-alanine synthetase, EC 6.3.2.8
   UDP-N-acetylmuramate + ATP + L-Alanine -> H+ + ADP + Phosphate + UDP-N-acetylmuramoyl-L-alanine  (cytosol)
   Genes: 222.273.peg.888

16. UDP-N-acetylmuramoyl-L-alanyl-D-glutamate synthetase, EC 6.3.2.9
   ATP + UDP-N-acetylmuramoyl-L-alanine + D-Glutamate -> H+ + ADP + Phosphate + UDP-N-acetylmuramoyl-L-alanyl-D-glutamate  (cytosol)
   Genes: 222.273.peg.885

17. UDP-N-acetylmuramoyl-L-alanyl-D-glutamyl-meso-2,6-diaminopimelate synthetase, EC 6.3.2.13
   ATP + Meso-2,6-Diaminoheptanedioate + UDP-N-acetylmuramoyl-L-alanyl-D-glutamate -> H+ + ADP + Phosphate + UDP-N-acetylmuramoyl-L-alanyl-D-gamma-glutamyl-meso-2,6-diaminopimelate  (cytosol)
   Genes: 222.273.peg.883

18. UDP-N-acetylmuramoyl-L-alanyl-D-glutamyl-meso-2,6-diaminopimeloyl-D-alanyl-D-alanine synthetase, EC 6.3.2.10
   ATP + UDP-N-acetylmuramoyl-L-alanyl-D-gamma-glutamyl-meso-2,6-diaminopimelate + D-Alanyl-D-alanine -> H+ + ADP + Phosphate + UDP-N-acetylmuramoyl-L-alanyl-D-glutamyl-meso-2,6-diaminopimeloyl-D-alanyl-D-alanine  (cytosol)
   Genes: 222.273.peg.883

19. Phospho-N-acetylmuramoyl-pentapeptide-transferase (meso-2,6-diaminopimelate), EC 2.7.8.13
   UDP-N-acetylmuramoyl-L-alanyl-D-glutamyl-meso-2,6-diaminopimeloyl-D-alanyl-D-alanine + Undecaprenyl phosphate -> UMP + Undecaprenyl-diphospho-N-acetylmuramoyl-L-alanyl-D-glutamyl-meso-2,6-diaminopimeloyl-D-alanyl-D-alanine  (cytosol)
   Genes: 222.273.peg.884

20. UDP-N-acetylglucosamine-N-acetylmuramyl-(pentapeptide)pyrophosphoryl-undecaprenol N-acetylglucosamine transferase, EC 2.4.1.227
   Undecaprenyl-diphospho-N-acetylmuramoyl-L-alanyl-D-glutamyl-meso-2,6-diaminopimeloyl-D-alanyl-D-alanine + UDP-N-acetyl-D-glucosamine -> H+ + Undecaprenyl-diphospho-N-acetylmuramoyl-(N-acetylglucosamine)-L-ala-D-glu-meso-2,6-diaminopimeloyl-D-ala-D-ala + UDP  (cytosol)
   Genes: 222.273.peg.887

21. UDP-N-acetylglucosamine 2-epimerase, EC 5.1.3.14
   UDP-N-acetyl-D-glucosamine <-> UDP-N-acetyl-D-mannosamine  (cytosol)
   Genes: 222.273.peg.1550

22. UDP-N-acetyl-D-mannosamine oxidoreductase, EC 1.1.1.336
   2 NAD+ + UDP-N-acetyl-D-mannosamine + H2O -> 3 H+ + UDP-N-acetyl-D-mannosaminouronate + 2 NADH  (cytosol)
   Genes: 222.273.peg.5362

23. UDP-N-acetylglucosamine:undecaprenylphosphate N-acetylglucosamine -1-phosphate transferase
   UDP-N-acetyl-D-glucosamine + Undecaprenyl phosphate -> UMP + Undecaprenyl diphospho N-acetyl-glucosamine  (cytosol)
   Genes: 222.273.peg.5363

24. Glutamine-fructose-6-phosphate transaminase, EC 2.6.1.16
   L-Glutamine + D-Fructose 6-phosphate -> L-Glutamate + D-Glucosamine 6-phosphate  (cytosol)
   Genes: 222.273.peg.275

25. Mannose-1-phosphate guanylyltransferase (GDP), EC 2.7.7.22
   H+ + D-Mannose 1-phosphate + GDP -> Phosphate + GDP-D-mannose  (cytosol)
   Genes: 222.273.peg.4349

26. GDP-D-mannose dehydratase, EC 4.2.1.47
   GDP-D-mannose -> H2O + GDP-4-dehydro-6-deoxy-D-mannose  (cytosol)
   Genes: 222.273.peg.4351

27. GDP-4-dehydro-6-deoxy-D-mannose epimerase, EC 5
   GDP-4-dehydro-6-deoxy-D-mannose -> GDP-4-oxo-L-fucose  (cytosol)
   Genes: 222.273.peg.4352

28. GDP-4-oxo-L-fucose reductase, EC 1.1.1.271
   H+ + GDP-4-oxo-L-fucose + NADPH -> NADP+ + GDP-L-fucose  (cytosol)
   Genes: 222.273.peg.4352

29. GDP-mannose mannosyl hydrolase
   GDP-D-mannose + H2O -> H+ + GDP + D-Mannose  (cytosol)
   Genes: 222.273.peg.4348

30. Myo-inositol 1-phosphatase, EC 3.1.3.25
   1D-myo-Inositol 1-phosphate + H2O -> Phosphate + Myo-Inositol  (cytosol)
   Genes: 222.273.peg.913 or 222.273.peg.4434

31. Fatty-acid-CoA ligase (hexadecanoate transport via vectoral Co-A coupling)
   Hexadecanoate (n-C16:0) [periplasm] + H+ [periplasm] + ATP [cytosol] + CoA [cytosol] -> H+ [cytosol] + Diphosphate [cytosol] + Palmitoyl-CoA (n-C16:0CoA) [cytosol] + AMP [cytosol]
   Genes: 222.273.peg.912 or 222.273.peg.984 or 222.273.peg.1053 or 222.273.peg.2425 or 222.273.peg.2441 or 222.273.peg.2869 or 222.273.peg.2992 or 222.273.peg.3521 or 222.273.peg.3851 or 222.273.peg.4143 or 222.273.peg.4296 or 222.273.peg.4374 or 222.273.peg.4651 or 222.273.peg.4652 or 222.273.peg.4816 or 222.273.peg.5635 or 222.273.peg.5795

32. Fatty-acid-CoA thioesterase (hexadecanoate), EC 3.1.2.2, 3.1.2.22
   Palmitoyl-CoA (n-C16:0CoA) + H2O -> H+ + Hexadecanoate (n-C16:0) + CoA  (cytosol)
   Genes: 222.273.peg.373

33. Acyl-[acyl-carrier-protein] synthetase  (n-C16:0), EC 6.2.1.20
   ATP + Hexadecanoate (n-C16:0) + Acyl carrier protein -> Diphosphate + AMP + Palmitoyl-ACP (n-C16:0ACP)  (cytosol)
   Genes: 222.273.peg.1399

34. 3-oxoacyl-[acyl-carrier-protein] synthase (n-C18:0), EC 2.3.1.41
   H+ + Malonyl-[acyl-carrier protein] + Palmitoyl-ACP (n-C16:0ACP) -> 3-Oxooctadecanoyl-[acyl-carrier protein] + CO2 + Acyl carrier protein  (cytosol)
   Genes: 222.273.peg.2280 or 222.273.peg.2283 or 222.273.peg.5942

35. 3-oxoacyl-[acyl-carrier-protein] reductase (n-C18:0), EC 1.1.1.100
   H+ + NADPH + 3-Oxooctadecanoyl-[acyl-carrier protein] <-> (R)-3-Hydroxyoctadecanoyl-[acyl-carrier protein] + NADP+  (cytosol)
   Genes: 222.273.peg.1398 or 222.273.peg.2281

36. 3-hydroxyacyl-[acyl-carrier-protein] dehydratase (n-C18:0), EC 2.3.1.-, 4.2.1.-, 4.2.1.61
   (R)-3-Hydroxyoctadecanoyl-[acyl-carrier protein] -> Trans-octadec-2-enoyl-[acyl-carrier protein] + H2O  (cytosol)
   Genes: 222.273.peg.2657

37. Enoyl-[acyl-carrier-protein] reductase (NADH) (n-C18:0), EC 1.3.1.9
   H+ + Trans-octadec-2-enoyl-[acyl-carrier protein] + NADH -> NAD+ + Octadecanoyl-ACP (n-C18:0ACP)  (cytosol)
   Genes: 222.273.peg.795 or 222.273.peg.3254 or 222.273.peg.4909

38. Enoyl-[acyl-carrier-protein] reductase (NADPH) (n-C18:0), EC 1.3.1.10
   H+ + Trans-octadec-2-enoyl-[acyl-carrier protein] + NADPH -> NADP+ + Octadecanoyl-ACP (n-C18:0ACP)  (cytosol)
   Genes: 222.273.peg.4685 or 222.273.peg.4910

39. Acyl-[acyl-carrier-protein] synthetase (n-C14:0), EC 6.2.1.20
   ATP + Tetradecanoate (n-C14:0) + Acyl carrier protein -> Diphosphate + AMP + Myristoyl-ACP (n-C14:0ACP)  (cytosol)
   Genes: 222.273.peg.1399

40. 3-oxoacyl-[acyl-carrier-protein] synthase (n-C16:0), EC 2.3.1.86
   H+ + Malonyl-[acyl-carrier protein] + Myristoyl-ACP (n-C14:0ACP) -> 3-Oxohexadecanoyl-[acyl-carrier protein] + CO2 + Acyl carrier protein  (cytosol)
   Genes: 222.273.peg.1400

41. 3-oxoacyl-[acyl-carrier-protein] reductase (n-C16:0), EC 1.1.1.100, 2.3.1.-, 2.3.1.85
   H+ + NADPH + 3-Oxohexadecanoyl-[acyl-carrier protein] <-> NADP+ + R-3-hydroxypalmitoyl-[acyl-carrier protein]  (cytosol)
   Genes: 222.273.peg.1398

42. 3-hydroxyacyl-[acyl-carrier-protein] dehydratase (n-C16:0), EC 2.3.1.-, 2.3.1.85, 2.3.1.86
   R-3-hydroxypalmitoyl-[acyl-carrier protein] -> Trans-Hexadec-2-enoyl-[acyl-carrier protein] + H2O  (cytosol)
   Genes: 222.273.peg.2282 or 222.273.peg.2657

43. Enoyl-[acyl-carrier-protein] reductase (NADPH) (n-C16:0), EC 1.3.1.10
   H+ + Trans-Hexadec-2-enoyl-[acyl-carrier protein] + NADPH -> NADP+ + Palmitoyl-ACP (n-C16:0ACP)  (cytosol)
   Genes: 222.273.peg.4909

44. Enoyl-[acyl-carrier-protein] reductase (NADH) (n-C16:0), EC 1.3.1.9
   H+ + Trans-Hexadec-2-enoyl-[acyl-carrier protein] + NADH -> NAD+ + Palmitoyl-ACP (n-C16:0ACP)  (cytosol)
   Genes: 222.273.peg.795 or 222.273.peg.3254 or 222.273.peg.4909

45. Acyl-[acyl-carrier-protein] synthetase  (n-C14:1), EC 6.2.1.20
   ATP + Tetradecenoate (n-C14:1) + Acyl carrier protein -> Cis-tetradec-7-enoyl-[acyl-carrier protein] (n-C14:1) + Diphosphate + AMP  (cytosol)
   Genes: 222.273.peg.1399

46. 3-oxoacyl-[acyl-carrier-protein] synthase (n-C16:1), EC 2.3.1.41
   H+ + Cis-tetradec-7-enoyl-[acyl-carrier protein] (n-C14:1) + Malonyl-[acyl-carrier protein] -> 3-oxo-cis-palm-9-eoyl-[acyl-carrier protein] + CO2 + Acyl carrier protein  (cytosol)
   Genes: 222.273.peg.2280 or 222.273.peg.2283 or 222.273.peg.5942

47. 3-oxoacyl-[acyl-carrier-protein] reductase (n-C16:1), EC 1.1.1.100
   H+ + 3-oxo-cis-palm-9-eoyl-[acyl-carrier protein] + NADPH -> (R)-3-hydroxy-cis-palm-9-eoyl-[acyl-carrier protein] + NADP+  (cytosol)
   Genes: 222.273.peg.1398 or 222.273.peg.2281

48. 3-hydroxyacyl-[acyl-carrier-protein] dehydratase (n-C16:1), EC 4.2.1.61
   (R)-3-hydroxy-cis-palm-9-eoyl-[acyl-carrier protein] -> Trans-3-cis-9-palmitoleoyl-[acyl-carrier protein] + H2O  (cytosol)
   Genes: 222.273.peg.2657

49. Enoyl-[acyl-carrier-protein] reductase (NADH) (n-C16:1), EC 1.3.1.9
   H+ + Trans-3-cis-9-palmitoleoyl-[acyl-carrier protein] + NADH -> NAD+ + Cis-hexadec-9-enoyl-[acyl-carrier protein] (n-C16:1)  (cytosol)
   Genes: 222.273.peg.795 or 222.273.peg.3254 or 222.273.peg.4909

50. 3-oxoacyl-[acyl-carrier-protein] synthase (n-C18:1), EC 2.3.1.179
   H+ + Cis-hexadec-9-enoyl-[acyl-carrier protein] (n-C16:1) + Malonyl-[acyl-carrier protein] -> 3-oxo-cis-vacc-11-enoyl-[acyl-carrier protein] + CO2 + Acyl carrier protein  (cytosol)
   Genes: 222.273.peg.1400 or 222.273.peg.3397

51. 3-oxoacyl-[acyl-carrier-protein] reductase (n-C18:1), EC 1.1.1.100
   H+ + 3-oxo-cis-vacc-11-enoyl-[acyl-carrier protein] + NADPH -> NADP+ + (R)-3-hydroxy-cis-vacc-11-enoyl-[acyl-carrier protein]  (cytosol)
   Genes: 222.273.peg.1398 or 222.273.peg.2281

52. 3-hydroxyacyl-[acyl-carrier-protein] dehydratase (n-C18:1), EC 4.2.1.61
   (R)-3-hydroxy-cis-vacc-11-enoyl-[acyl-carrier protein] -> Trans-3-cis-11-vacceoyl-[acyl-carrier protein] + H2O  (cytosol)
   Genes: 222.273.peg.2657

53. Enoyl-[acyl-carrier-protein] reductase (NADH) (n-C18:1), EC 1.3.1.9
   H+ + Trans-3-cis-11-vacceoyl-[acyl-carrier protein] + NADH -> NAD+ + Cis-octadec-11-enoyl-[acyl-carrier protein] (n-C18:1)  (cytosol)
   Genes: 222.273.peg.795 or 222.273.peg.3254 or 222.273.peg.4909

54. Enoyl-[acyl-carrier-protein] reductase (NADPH) (n-C18:1), EC 1.3.1.10
   H+ + Trans-3-cis-11-vacceoyl-[acyl-carrier protein] + NADPH -> NADP+ + Cis-octadec-11-enoyl-[acyl-carrier protein] (n-C18:1)  (cytosol)
   Genes: 222.273.peg.4909

55. Acyl-[acyl-carrier-protein] synthetase  (n-C16:1)
   Hexadecenoate (n-C16:1) + ATP + Acyl carrier protein -> Cis-hexadec-9-enoyl-[acyl-carrier protein] (n-C16:1) + Diphosphate + AMP  (cytosol)
   Genes: 222.273.peg.1399

56. Acyl-[acyl-carrier-protein] synthetase  (n-C18:1)
   Octadecenoate (n-C18:1) + ATP + Acyl carrier protein -> Diphosphate + Cis-octadec-11-enoyl-[acyl-carrier protein] (n-C18:1) + AMP  (cytosol)
   Genes: 222.273.peg.1399

57. Acyl-[acyl-carrier-protein] synthetase  (n-C10:0), EC 6.2.1.20
   Decanoate (n-C10:0) + ATP + Acyl carrier protein -> Diphosphate + Decanoyl-ACP (n-C10:0ACP) + AMP  (cytosol)
   Genes: 222.273.peg.1633

58. 3-oxoacyl-[acyl-carrier-protein] synthase (n-C12:0), EC 2.3.1.86
   H+ + Decanoyl-ACP (n-C10:0ACP) + Malonyl-[acyl-carrier protein] -> 3-Oxododecanoyl-[acyl-carrier protein] + CO2 + Acyl carrier protein  (cytosol)
   Genes: 222.273.peg.1400

59. 3-oxoacyl-[acyl-carrier-protein] reductase (n-C12:0), EC 1.1.1.100, 2.3.1.-, 2.3.1.85
   H+ + NADPH + 3-Oxododecanoyl-[acyl-carrier protein] <-> NADP+ + (R)-3-Hydroxydodecanoyl-[acyl-carrier protein]  (cytosol)
   Genes: 222.273.peg.1398

60. 3-hydroxyacyl-[acyl-carrier-protein] dehydratase (n-C12:0), EC 2.3.1.-, 2.3.1.85, 2.3.1.86
   (R)-3-Hydroxydodecanoyl-[acyl-carrier protein] -> H2O + Trans-Dodec-2-enoyl-[acyl-carrier protein]  (cytosol)
   Genes: 222.273.peg.2657

61. Enoyl-[acyl-carrier-protein] reductase (NADPH) (n-C12:0), EC 2.3.1.86
   H+ + Trans-Dodec-2-enoyl-[acyl-carrier protein] + NADPH -> NADP+ + Dodecanoyl-ACP (n-C12:0ACP)  (cytosol)
   Genes: 222.273.peg.4909

62. 3-oxoacyl-[acyl-carrier-protein] synthase (n-C14:0), EC 2.3.1.86
   H+ + Dodecanoyl-ACP (n-C12:0ACP) + Malonyl-[acyl-carrier protein] -> 3-Oxotetradecanoyl-[acyl-carrier protein] + CO2 + Acyl carrier protein  (cytosol)
   Genes: 222.273.peg.1400

63. 3-oxoacyl-[acyl-carrier-protein] reductase (n-C14:0), EC 1.1.1.100, 2.3.1.-, 2.3.1.85
   H+ + NADPH + 3-Oxotetradecanoyl-[acyl-carrier protein] <-> NADP+ + (R)-3-Hydroxytetradecanoyl-[acyl-carrier protein]  (cytosol)
   Genes: 222.273.peg.1398

64. 3-hydroxyacyl-[acyl-carrier-protein] dehydratase (n-C14:0), EC 2.3.1.-, 2.3.1.85, 2.3.1.86
   (R)-3-Hydroxytetradecanoyl-[acyl-carrier protein] -> H2O + Trans-Tetradec-2-enoyl-[acyl-carrier protein]  (cytosol)
   Genes: 222.273.peg.2282 or 222.273.peg.2657

65. Enoyl-[acyl-carrier-protein] reductase (NADH) (n-C14:0), EC 2.3.1.-
   H+ + Trans-Tetradec-2-enoyl-[acyl-carrier protein] + NADH -> NAD+ + Myristoyl-ACP (n-C14:0ACP)  (cytosol)
   Genes: 222.273.peg.4909

66. Enoyl-[acyl-carrier-protein] reductase (NADPH) (n-C14:0), EC 2.3.1.86
   H+ + Trans-Tetradec-2-enoyl-[acyl-carrier protein] + NADPH -> NADP+ + Myristoyl-ACP (n-C14:0ACP)  (cytosol)
   Genes: 222.273.peg.4909

67. Acyl-[acyl-carrier-protein] synthetase  (n-C8:0), EC 6.2.1.
   Octanoate (n-C8:0) + ATP + Acyl carrier protein -> Diphosphate + Octanoyl-ACP (n-C8:0ACP) + AMP  (cytosol)
   Genes: 222.273.peg.1399 and 222.273.peg.621

68. 3-oxoacyl-[acyl-carrier-protein] synthase (n-C10:0), EC 2.3.1.86
   H+ + Octanoyl-ACP (n-C8:0ACP) + Malonyl-[acyl-carrier protein] -> 3-Oxodecanoyl-[acyl-carrier protein] + CO2 + Acyl carrier protein  (cytosol)
   Genes: 222.273.peg.1400

69. 3-oxoacyl-[acyl-carrier-protein] reductase (n-C10:0), EC 1.1.1.100, 2.3.1.-, 2.3.1.85
   H+ + 3-Oxodecanoyl-[acyl-carrier protein] + NADPH <-> NADP+ + (R)-3-Hydroxydecanoyl-[acyl-carrier protein]  (cytosol)
   Genes: 222.273.peg.1398 or 222.273.peg.2281

70. 3-hydroxyacyl-[acyl-carrier-protein] dehydratase (n-C10:0), EC 2.3.1.-, 2.3.1.85, 2.3.1.86
   (R)-3-Hydroxydecanoyl-[acyl-carrier protein] -> Trans-Dec-2-enoyl-[acyl-carrier protein] + H2O  (cytosol)
   Genes: 222.273.peg.2282 or 222.273.peg.2657

71. Enoyl-[acyl-carrier-protein] reductase (NADPH) (n-C10:0), EC 2.3.1.86
   H+ + Trans-Dec-2-enoyl-[acyl-carrier protein] + NADPH -> NADP+ + Decanoyl-ACP (n-C10:0ACP)  (cytosol)
   Genes: 222.273.peg.4909

72. Enoyl-[acyl-carrier-protein] reductase (NADH) (n-C10:0), EC 2.3.1.-
   H+ + Trans-Dec-2-enoyl-[acyl-carrier protein] + NADH -> NAD+ + Decanoyl-ACP (n-C10:0ACP)  (cytosol)
   Genes: 222.273.peg.4909

73. Acyl-[acyl-carrier-protein] synthetase  (n-C18:0), EC 6.2.1.20
   Octadecanoate (n-C18:0) + ATP + Acyl carrier protein -> Diphosphate + Octadecanoyl-ACP (n-C18:0ACP) + AMP  (cytosol)
   Genes: 222.273.peg.1399

74. Acyl-[acyl-carrier-protein] synthetase  (n-C12:0), EC 6.2.1.
   ATP + Dodecanoate (n-C12:0) + Acyl carrier protein -> Diphosphate + Dodecanoyl-ACP (n-C12:0ACP) + AMP  (cytosol)
   Genes: 222.273.peg.1399

75. Enoyl-[acyl-carrier-protein] reductase (NADH) (n-C12:0), EC 2.3.1.-
   H+ + Trans-Dodec-2-enoyl-[acyl-carrier protein] + NADH -> NAD+ + Dodecanoyl-ACP (n-C12:0ACP)  (cytosol)
   Genes: 222.273.peg.4909

76. Enoyl-[acyl-carrier-protein] reductase (NADPH) (n-C16:1), EC 1.3.1.10
   H+ + Trans-3-cis-9-palmitoleoyl-[acyl-carrier protein] + NADPH -> Cis-hexadec-9-enoyl-[acyl-carrier protein] (n-C16:1) + NADP+  (cytosol)
   Genes: 222.273.peg.4909

77. Fatty-acid-CoA ligase (octadecanoate transport via vectoral Co-A coupling)
   H+ [periplasm] + ATP [cytosol] + Octadecanoate (n-C18:0) [periplasm] + CoA [cytosol] -> H+ [cytosol] + Diphosphate [cytosol] + Stearoyl-CoA (n-C18:0CoA) [cytosol] + AMP [cytosol]
   Genes: 222.273.peg.912 or 222.273.peg.984 or 222.273.peg.1053 or 222.273.peg.2425 or 222.273.peg.2441 or 222.273.peg.2869 or 222.273.peg.2992 or 222.273.peg.3521 or 222.273.peg.3851 or 222.273.peg.4143 or 222.273.peg.4296 or 222.273.peg.4374 or 222.273.peg.4651 or 222.273.peg.4652 or 222.273.peg.4816 or 222.273.peg.5635 or 222.273.peg.5795

78. Fatty-acid-CoA thioesterase (octadecanoate), EC 3.1.2.2
   H2O + Stearoyl-CoA (n-C18:0CoA) -> H+ + Octadecanoate (n-C18:0) + CoA  (cytosol)
   Genes: 222.273.peg.974

79. Undecaprenyl-diphosphatase
   Undecaprenyl diphosphate + H2O -> H+ + Phosphate + Undecaprenyl phosphate  (cytosol)
   Genes: 222.273.peg.5028 or 222.273.peg.4431

80. Undecaprenyl-diphosphatase (periplasm)
   Undecaprenyl diphosphate + H2O -> H+ + Undecaprenyl phosphate + Phosphate  (periplasm)
   Genes: 222.273.peg.5028 or 222.273.peg.4431

81. Fatty-acid-CoA ligase (octanoate transport via vectoral Co-A coupling)
   H+ [periplasm] + ATP [cytosol] + Octanoate (n-C8:0) [periplasm] + CoA [cytosol] -> H+ [cytosol] + Octanoyl-CoA (n-C8:0CoA) [cytosol] + Diphosphate [cytosol] + AMP [cytosol]
   Genes: 222.273.peg.4816 or 222.273.peg.4374

82. Fatty-acid-CoA ligase (hexanoate transport via vectoral Co-A coupling)
   H+ [periplasm] + ATP [cytosol] + Hexanoate (n-C6:0) [periplasm] + CoA [cytosol] -> H+ [cytosol] + Diphosphate [cytosol] + Hexanoyl-CoA (n-C6:0CoA) [cytosol] + AMP [cytosol]
   Genes: 222.273.peg.4816 or 222.273.peg.4374

83. Fatty-acid-CoA ligase (decanoate transport via vectoral Co-A coupling)
   H+ [periplasm] + ATP [cytosol] + CoA [cytosol] + Decanoate (n-C10:0) [periplasm] -> H+ [cytosol] + Diphosphate [cytosol] + Decanoyl-CoA (n-C10:0CoA) [cytosol] + AMP [cytosol]
   Genes: 222.273.peg.4816 or 222.273.peg.4374

84. Fatty-acid-CoA thioesterase (decanoate), EC 3.1.2.2
   H2O + Decanoyl-CoA (n-C10:0CoA) -> Decanoate (n-C10:0) + H+ + CoA  (cytosol)
   Genes: 222.273.peg.3261

85. Fatty-acid-CoA ligase (dodecanoate transport via vectoral Co-A coupling)
   H+ [periplasm] + ATP [cytosol] + Dodecanoate (n-C12:0) [periplasm] + CoA [cytosol] -> H+ [cytosol] + Dodecanoyl-CoA (n-C12:0CoA) [cytosol] + Diphosphate [cytosol] + AMP [cytosol]
   Genes: 222.273.peg.4816 or 222.273.peg.4374

86. Fatty-acid-CoA thioesterase (dodecanoate), EC 3.1.2.2
   Dodecanoyl-CoA (n-C12:0CoA) + H2O -> H+ + Dodecanoate (n-C12:0) + CoA  (cytosol)

87. D-alanine-D-alanine ligase (reversible), EC 6.3.2.4
   ATP + 2 D-Alanine <-> H+ + ADP + Phosphate + D-Alanyl-D-alanine  (cytosol)
   Genes: 222.273.peg.889

88. Fatty-acid-CoA ligase (octadecenoate transport via vectoral Co-A coupling)
   Octadecenoate (n-C18:1) [periplasm] + H+ [periplasm] + ATP [cytosol] + CoA [cytosol] -> H+ [cytosol] + Octadecenoyl-CoA (n-C18:1CoA) [cytosol] + Diphosphate [cytosol] + AMP [cytosol]
   Genes: 222.273.peg.4816 or 222.273.peg.4374

89. Fatty-acid-CoA ligase (tetradecenoate transport via vectoral Co-A coupling)
   H+ [periplasm] + ATP [cytosol] + Tetradecenoate (n-C14:1) [periplasm] + CoA [cytosol] -> H+ [cytosol] + Tetradecenoyl-CoA (n-C14:1CoA) [cytosol] + Diphosphate [cytosol] + AMP [cytosol]
   Genes: 222.273.peg.4816 or 222.273.peg.4374

90. Fatty-acid-CoA ligase (hexadecenoate transport via vectoral Co-A coupling)
   H+ [periplasm] + ATP [cytosol] + CoA [cytosol] + Hexadecenoate (n-C16:1) [periplasm] -> H+ [cytosol] + Hexadecenoyl-CoA (n-C16:1CoA) [cytosol] + Diphosphate [cytosol] + AMP [cytosol]
   Genes: 222.273.peg.4816 or 222.273.peg.4374

91. Fatty-acid-CoA thioesterase (hexadecenoate)
   Hexadecenoyl-CoA (n-C16:1CoA) + H2O -> H+ + Hexadecenoate (n-C16:1) + CoA  (cytosol)
   Genes: 222.273.peg.373

92. 3-oxoacyl-[acyl-carrier-protein] synthase (n-C12:1), EC 2.3.1.41
   H+ + Malonyl-[acyl-carrier protein] + Cis-dec-3-enoyl-[acyl-carrier protein] (n-C10:1) -> 3-oxo-cis-dodec-5-enoyl-[acyl-carrier protein] + CO2 + Acyl carrier protein  (cytosol)
   Genes: 222.273.peg.2280 or 222.273.peg.2283 or 222.273.peg.5942

93. 3-oxoacyl-[acyl-carrier-protein] reductase (n-C12:1), EC 1.1.1.100
   3-oxo-cis-dodec-5-enoyl-[acyl-carrier protein] + H+ + NADPH -> NADP+ + (R)-3-hydroxy-cis-dodec-5-enoyl-[acyl-carrier protein]  (cytosol)
   Genes: 222.273.peg.1398 or 222.273.peg.2281

94. 3-hydroxyacyl-[acyl-carrier-protein] dehydratase (n-C12:1), EC 4.2.1.61
   (R)-3-hydroxy-cis-dodec-5-enoyl-[acyl-carrier protein] -> Trans-3-cis-5-dodecenoyl-[acyl-carrier protein] + H2O  (cytosol)
   Genes: 222.273.peg.2657

95. Enoyl-[acyl-carrier-protein] reductase (NADPH) (n-C12:1), EC 1.3.1.10
   H+ + Trans-3-cis-5-dodecenoyl-[acyl-carrier protein] + NADPH -> NADP+ + Cis-dodec-5-enoyl-[acyl-carrier protein] (n-C12:1)  (cytosol)
   Genes: 222.273.peg.4909

96. 3-oxoacyl-[acyl-carrier-protein] synthase (n-C14:1), EC 2.3.1.41
   H+ + Cis-dodec-5-enoyl-[acyl-carrier protein] (n-C12:1) + Malonyl-[acyl-carrier protein] -> CO2 + 3-oxo-cis-myristol-7-eoyl-[acyl-carrier protein] + Acyl carrier protein  (cytosol)
   Genes: 222.273.peg.2280 or 222.273.peg.2283 or 222.273.peg.5942

97. 3-oxoacyl-[acyl-carrier-protein] reductase (n-C14:1), EC 1.1.1.100
   H+ + NADPH + 3-oxo-cis-myristol-7-eoyl-[acyl-carrier protein] -> NADP+ + (R)-3-hydroxy-cis-myristol-7-eoyl-[acyl-carrier protein]  (cytosol)
   Genes: 222.273.peg.1398 or 222.273.peg.2281

98. 3-hydroxyacyl-[acyl-carrier-protein] dehydratase (n-C14:1), EC 4.2.1.61
   (R)-3-hydroxy-cis-myristol-7-eoyl-[acyl-carrier protein] -> Trans-3-cis-7-myristoleoyl-[acyl-carrier protein] + H2O  (cytosol)
   Genes: 222.273.peg.2657

99. Enoyl-[acyl-carrier-protein] reductase (NADPH) (n-C14:1), EC 1.3.1.10
   H+ + Trans-3-cis-7-myristoleoyl-[acyl-carrier protein] + NADPH -> Cis-tetradec-7-enoyl-[acyl-carrier protein] (n-C14:1) + NADP+  (cytosol)
   Genes: 222.273.peg.4909

100. Enoyl-[acyl-carrier-protein] reductase (NADH) (n-C14:1), EC 1.3.1.9
   H+ + Trans-3-cis-7-myristoleoyl-[acyl-carrier protein] + NADH -> NAD+ + Cis-tetradec-7-enoyl-[acyl-carrier protein] (n-C14:1)  (cytosol)
   Genes: 222.273.peg.795 or 222.273.peg.3254 or 222.273.peg.4909

101. Enoyl-[acyl-carrier-protein] reductase (NADH) (n-C12:1), EC 1.3.1.9
   H+ + Trans-3-cis-5-dodecenoyl-[acyl-carrier protein] + NADH -> NAD+ + Cis-dodec-5-enoyl-[acyl-carrier protein] (n-C12:1)  (cytosol)
   Genes: 222.273.peg.795 or 222.273.peg.3254 or 222.273.peg.4909

102. 3-oxoacyl-[acyl-carrier-protein] reductase (n-C4:0), EC 1.1.1.100
   H+ + Acetoacetyl-ACP + NADPH <-> NADP+ + (3R)-3-Hydroxyacyl-[acyl-carrier protein]  (cytosol)
   Genes: 222.273.peg.1398 or 222.273.peg.2281

103. 3-hydroxyacyl-[acyl-carrier-protein] dehydratase (n-C4:0), EC 4.2.1.58
   (3R)-3-Hydroxyacyl-[acyl-carrier protein] -> H2O + But-2-enoyl-[acyl-carrier protein]  (cytosol)
   Genes: 222.273.peg.2657

104. Enoyl-[acyl-carrier-protein] reductase (NADPH) (n-C4:0), EC 2.3.1.86
   H+ + NADPH + But-2-enoyl-[acyl-carrier protein] -> Butyryl-ACP (n-C4:0ACP) + NADP+  (cytosol)
   Genes: 222.273.peg.4909

105. 3-oxoacyl-[acyl-carrier-protein] synthase (n-C6:0), EC 2.3.1.86
   H+ + Butyryl-ACP (n-C4:0ACP) + Malonyl-[acyl-carrier protein] -> 3-Oxohexanoyl-[acyl-carrier protein] + CO2 + Acyl carrier protein  (cytosol)
   Genes: 222.273.peg.1400

106. 3-oxoacyl-[acyl-carrier-protein] reductase (n-C6:0), EC 1.1.1.100, 2.3.1.-, 2.3.1.85
   3-Oxohexanoyl-[acyl-carrier protein] + H+ + NADPH <-> NADP+ + (R)-3-Hydroxyhexanoyl-[acyl-carrier protein]  (cytosol)
   Genes: 222.273.peg.1398 or 222.273.peg.2281

107. 3-hydroxyacyl-[acyl-carrier-protein] dehydratase (n-C6:0), EC 2.3.1.-, 2.3.1.85, 2.3.1.86
   (R)-3-Hydroxyhexanoyl-[acyl-carrier protein] -> Trans-Hex-2-enoyl-[acyl-carrier protein] + H2O  (cytosol)
   Genes: 222.273.peg.2282 or 222.273.peg.2657

108. Enoyl-[acyl-carrier-protein] reductase (NADPH) (n-C6:0), EC 2.3.1.86
   H+ + Trans-Hex-2-enoyl-[acyl-carrier protein] + NADPH -> Hexanoyl-ACP (n-C6:0ACP) + NADP+  (cytosol)
   Genes: 222.273.peg.4909

109. 3-oxoacyl-[acyl-carrier-protein] synthase (n-C8:0), EC 2.3.1.86
   H+ + Hexanoyl-ACP (n-C6:0ACP) + Malonyl-[acyl-carrier protein] -> CO2 + 3-Oxooctanoyl-[acyl-carrier protein] + Acyl carrier protein  (cytosol)
   Genes: 222.273.peg.1400

110. 3-oxoacyl-[acyl-carrier-protein] reductase (n-C8:0), EC 1.1.1.100, 2.3.1.-, 2.3.1.85
   H+ + NADPH + 3-Oxooctanoyl-[acyl-carrier protein] <-> (R)-3-Hydroxyoctanoyl-[acyl-carrier protein] + NADP+  (cytosol)
   Genes: 222.273.peg.1398 or 222.273.peg.2281

111. 3-hydroxyacyl-[acyl-carrier-protein] dehydratase (n-C8:0), EC 2.3.1.-, 2.3.1.85, 2.3.1.86
   (R)-3-Hydroxyoctanoyl-[acyl-carrier protein] -> Trans-Oct-2-enoyl-[acyl-carrier protein] + H2O  (cytosol)
   Genes: 222.273.peg.2657

112. Enoyl-[acyl-carrier-protein] reductase (NADPH) (n-C8:0), EC 2.3.1.86
   H+ + Trans-Oct-2-enoyl-[acyl-carrier protein] + NADPH -> NADP+ + Octanoyl-ACP (n-C8:0ACP)  (cytosol)
   Genes: 222.273.peg.4909

113. Enoyl-[acyl-carrier-protein] reductase (NADH) (n-C8:0), EC 2.3.1.-
   H+ + Trans-Oct-2-enoyl-[acyl-carrier protein] + NADH -> NAD+ + Octanoyl-ACP (n-C8:0ACP)  (cytosol)
   Genes: 222.273.peg.4909

114. Enoyl-[acyl-carrier-protein] reductase (NADH) (n-C6:0), EC 2.3.1.-
   H+ + Trans-Hex-2-enoyl-[acyl-carrier protein] + NADH -> Hexanoyl-ACP (n-C6:0ACP) + NAD+  (cytosol)
   Genes: 222.273.peg.4909

115. Enoyl-[acyl-carrier-protein] reductase (NADH) (n-C4:0), EC 2.3.1.-
   H+ + But-2-enoyl-[acyl-carrier protein] + NADH -> NAD+ + Butyryl-ACP (n-C4:0ACP)  (cytosol)
   Genes: 222.273.peg.4909

116. ?-D-xyloside xylohydrolase
   Isoprimeverose + H2O -> D-Glucose + D-Xylose  (cytosol)
   Genes: 222.273.peg.917

Genes: 222.273.peg.4767, 222.273.peg.270, 222.273.peg.3749, 222.273.peg.222, 222.273.peg.4986, 222.273.peg.1550, 222.273.peg.4352, 222.273.peg.1399, 222.273.peg.947, 222.273.peg.5928, 222.273.peg.5930, 222.273.peg.5931, 222.273.peg.5927, 222.273.peg.2192, 222.273.peg.5929, 222.273.peg.1147, 222.273.peg.884, 222.273.peg.887, 222.273.peg.1108, 222.273.peg.2967, 222.273.peg.883, 222.273.peg.888, 222.273.peg.885, 222.273.peg.4351, 222.273.peg.275, 222.273.peg.4349, 222.273.peg.913, 222.273.peg.4434, 222.273.peg.272, 222.273.peg.3174, 222.273.peg.5899, 222.273.peg.5362, 222.273.peg.5363, 222.273.peg.912, 222.273.peg.984, 222.273.peg.1053, 222.273.peg.2425, 222.273.peg.2441, 222.273.peg.2869, 222.273.peg.2992, 222.273.peg.3521, 222.273.peg.3851, 222.273.peg.4143, 222.273.peg.4296, 222.273.peg.4374, 222.273.peg.4651, 222.273.peg.4652, 222.273.peg.4816, 222.273.peg.5635, 222.273.peg.5795, 222.273.peg.5028, 222.273.peg.4431, 222.273.peg.373, 222.273.peg.4348, 222.273.peg.889, 222.273.peg.1633, 222.273.peg.621, 222.273.peg.2280, 222.273.peg.2283, 222.273.peg.5942, 222.273.peg.4909, 222.273.peg.795, 222.273.peg.3254, 222.273.peg.974, 222.273.peg.3261, 222.273.peg.1398, 222.273.peg.2281, 222.273.peg.2657, 222.273.peg.4685, 222.273.peg.4910, 222.273.peg.1400, 222.273.peg.3397, 222.273.peg.2282, 222.273.peg.917, 222.273.peg.4347